One subsystem of 33945.8 (emmamglass/ProbioticsAndWomensHealth), a genome-scale metabolic model of Enterococcus avium: 83 reactions and 110 genes.
The model file names no subsystems; reactions are grouped by the subsystem or pathway that their identifiers have in BiGG, VMH, KEGG or MetaCyc, so a group may be only a fragment of its pathway.
The model names genes by KEGG entries, such as pste:PSTEL_07250. These are probably homologs, not this organism's own genes.

1. 5'-Nucleotidase, EC 3.1.3.5
   H2O + AMP => Adenosine + Phosphate  (cytosol)
   Genes: pste:PSTEL_07250 or baco:OXB_0064 or eav:EH197_09510 or bih:BIP78_1623 or hyz:AXW84_04670 or tco:Theco_1499 or pbd:PBOR_07540

2. Purine Nucleoside Phosphorylase, EC 2.4.2.1
   Phosphate + Adenosine <=> Adenine + Ribose 1-phosphate  (cytosol)
   Genes: eav:EH197_22820 or eav:EH197_05835 or eav:EH197_22825

3. Deoxyadenosine:orthophosphate ribosyltransferase, EC 2.4.2.1
   Adenine + deoxyribose-1-phosphate => Phosphate + Deoxyadenosine  (cytosol)
   Genes: eav:EH197_22820 or eav:EH197_22825

4. ATP:deoxyadenosine 5'-phosphotransferase, EC 2.7.1.76
   ATP + Deoxyadenosine <=> ADP + H+ + dAMP  (cytosol)
   Genes: law:LACWKB8_1816 or ljh:LJP_1763

5. 2'-Deoxyadenosine 5'-monophosphate phosphohydrolase, EC 3.1.3.5
   dAMP + H2O => Deoxyadenosine + Phosphate  (cytosol)
   Genes: pste:PSTEL_07250 or baco:OXB_0064 or eav:EH197_09510 or bih:BIP78_1623 or hyz:AXW84_04670 or tco:Theco_1499 or pbd:PBOR_07540

6. Atp:Damp Phosphotransferase, EC 2.7.4.11, 2.7.4.3
   ATP + H+ + dAMP <=> ADP + dADP  (cytosol)
   Genes: eav:EH197_07920

7. dATP:pyruvate 2-O-phosphotransferase, EC 2.7.1.40
   dADP + Phosphoenolpyruvate + H+ <=> dATP + Pyruvate  (cytosol)
   Genes: eav:EH197_16510

8. GTP:pyruvate 2-O-phosphotransferase, EC 2.7.1.40
   GDP + Phosphoenolpyruvate + H+ <=> Pyruvate + GTP  (cytosol)
   Genes: eav:EH197_16510

9. dATP:pyruvate O2-phosphotransferase, EC 2.7.1.40
   Phosphoenolpyruvate + H+ + dGDP <=> Pyruvate + dGTP  (cytosol)
   Genes: eav:EH197_16510

10. 2'-Deoxyguanosine 5'-triphosphate diphosphohydrolase, EC 3.6.1.-, 3.6.1.19
   dGTP + H2O => PPi + 2 H+ + dGMP  (cytosol)
   Genes: ntr:B0W44_04475 or gct:GC56T3_0826

11. 2'-Deoxyguanosine 5'-monophosphate phosphohydrolase, EC 3.1.3.5
   dGMP + H2O => Deoxyguanosine + Phosphate  (cytosol)
   Genes: pste:PSTEL_07250 or baco:OXB_0064 or eav:EH197_09510 or bih:BIP78_1623 or hyz:AXW84_04670 or tco:Theco_1499 or pbd:PBOR_07540

12. Dgmp Phosphotransferase, EC 2.7.4.12, 2.7.4.8
   ATP + H+ + dGMP <=> dGDP + ADP  (cytosol)
   Genes: eav:EH197_15580 or eav:EH197_22400

13. Dgdp Phosphotransferase, EC 2.7.4.6
   ATP + dGDP <=> ADP + dGTP  (cytosol)
   Genes: eav:EH197_04935

14. 2'-Deoxyguanosine 5'-diphosphate:oxidized-thioredoxin, EC 1.17.4.1
   GDP + trdrd <=> H2O + dGDP + trdox  (cytosol)
   Genes: jpo:G7058_09485 or amt:Amet_4520 or eav:EH197_19780 or eav:EH197_19775

15. 2'-Deoxyadenosine 5'-diphosphate:oxidized-thioredoxin, EC 1.17.4.1
   ADP + trdrd <=> H2O + dADP + trdox  (cytosol)
   Genes: jpo:G7058_09485 or amt:Amet_4520 or eav:EH197_19780 or eav:EH197_19775

16. Dadp Phosphotransferase, EC 2.7.4.6
   ATP + dADP <=> ADP + dATP  (cytosol)
   Genes: eav:EH197_04935

17. Adenine aminohydrolase, EC 3.5.4.2
   H2O + H+ + Adenine <=> NH3 + HYXN  (cytosol)
   Genes: eav:EH197_04080

18. Inosine:Phosphate Alpha-D-Ribosyltransferase, EC 2.4.2.1, 2.4.2.15
   HYXN + Ribose 1-phosphate => Phosphate + Inosine  (cytosol)
   Genes: eav:EH197_22820 or eav:EH197_05835 or eav:EH197_22825

19. 5'-AMP nucleotidase, EC 3.1.3.5, 3.1.3.99
   IMP + H2O <=> Inosine + Phosphate  (cytosol)
   Genes: pste:PSTEL_07250 or baco:OXB_0064 or eav:EH197_09510 or bih:BIP78_1623 or hyz:AXW84_04670 or tco:Theco_1499 or pbd:PBOR_07540

20. Inosinase, EC 3.2.2.1, 3.2.2.2
   H2O + Inosine <=> HYXN + beta-D-Ribofuranose  (cytosol)
   Genes: psi:S70_07980 or ppe:PEPE_0161 or eav:EH197_14770

21. Deoxyinosine:orthophosphate ribosyltransferase, EC 2.4.2.1, 2.4.2.4
   HYXN + deoxyribose-1-phosphate => Deoxyinosine + Phosphate  (cytosol)
   Genes: eav:EH197_22820 or eav:EH197_22825

22. Hypoxanthine Phosphoribosyltransferase, EC 2.4.2.8
   PRPP + HYXN => PPi + H+ + IMP  (cytosol)
   Genes: eav:EH197_22270 or eav:EH197_22265

23. IMP dehydrogenase, EC 1.1.1.205
   H2O + NAD + IMP <=> NADH + H+ + XMP  (cytosol)
   Genes: thm:CL1_0803 or mbj:KQ51_00278 or mfe:Mefer_1507 or eav:EH197_24170 or mig:Metig_1011

24. Xanthosine 5'-Phosphate Phosphohydrolase, EC 3.1.3.5
   XMP + H2O => Xanthosine + Phosphate  (cytosol)
   Genes: pste:PSTEL_07250 or baco:OXB_0064 or eav:EH197_09510 or bih:BIP78_1623 or hyz:AXW84_04670 or tco:Theco_1499 or pbd:PBOR_07540

25. RXN0-363, EC 3.2.2.1, 3.2.2.8
   H2O + Xanthosine <=> D-Ribose + XAN  (cytosol)
   Genes: psi:S70_07980 or ppe:PEPE_0161 or eav:EH197_14770

26. Xmp:Pyrophosphate Phosphoribosyltransferase, EC 2.4.2.22, 2.4.2.8
   PRPP + XAN => PPi + H+ + XMP  (cytosol)
   Genes: eav:EH197_15945 or eav:EH197_22270 or dap:Dacet_2151 or eav:EH197_22265

27. Gmp Synthetase, EC 6.3.4.1, 6.3.5.2
   ATP + NH3 + XMP => PPi + AMP + 3 H+ + GMP  (cytosol)
   Genes: chv:CHELV3228_0390 or eav:EH197_22950 or lsz:JCM16776_0247

28. 5'-AMP nucleotidase, EC 3.1.3.5
   GMP + H2O <=> Guanosine + Phosphate  (cytosol)
   Genes: pste:PSTEL_07250 or baco:OXB_0064 or eav:EH197_09510 or bih:BIP78_1623 or hyz:AXW84_04670 or tco:Theco_1499 or pbd:PBOR_07540

29. Guanosine ribohydrolase, EC 3.2.2.1
   H2O + Guanosine <=> Guanine + beta-D-Ribofuranose  (cytosol)
   Genes: psi:S70_07980 or ppe:PEPE_0161 or eav:EH197_14770

30. Diphosphate 5-Phospho-Alpha-D-Ribosyltransferase, EC 2.4.2.22, 2.4.2.7, 2.4.2.8
   Guanine + PRPP => PPi + H+ + GMP  (cytosol)
   Genes: eav:EH197_15945 or eav:EH197_22270 or dap:Dacet_2151 or eav:EH197_22265 or syf:Synpcc7942_2454 or eav:EH197_15070

31. Guanylate Kinase, EC 2.7.4.8
   ATP + H+ + GMP <=> GDP + ADP  (cytosol)
   Genes: eav:EH197_15580 or eav:EH197_22400

32. Inosine-5'-Phosphate:Nadp+ Oxidoreductase (Aminating), EC 1.6.6.8, 1.7.1.7
   NADPH + 2 H+ + GMP => NADP + NH3 + IMP  (cytosol)
   Genes: eav:EH197_15865

33. ADENYLOSUCCINATE-SYNTHASE-RXN, EC 6.3.4.4
   GTP + L-Aspartate + IMP => Phosphate + GDP + 2 H+ + Adenylosuccinate  (cytosol)
   Genes: eav:EH197_00550

34. 6-N-(1,2-dicarboxyethyl)AMP AMP-lyase, EC 4.3.2.2
   Adenylosuccinate <=> AMP + Fumarate  (cytosol)
   Genes: eav:EH197_15925

35. 6-N-(1,2-Dicarboxyethyl)Amp Amp-Lyase, EC 4.3.2.2
   SAICAR <=> AICAR + Fumarate  (cytosol)
   Genes: eav:EH197_15925

36. 10-Formyltetrahydrofolate:5'-phosphoribosyl-5-amino-4-, EC 2.1.2.3
   10-Formyltetrahydrofolate + AICAR <=> FAICAR + Tetrahydrofolate  (cytosol)
   Genes: eav:EH197_15880

37. Phosphoribosylglycinamide Formyltransferase, EC 2.1.2.2
   10-Formyltetrahydrofolate + GAR <=> H+ + Tetrahydrofolate + N-Formyl-GAR  (cytosol)
   Genes: eav:EH197_15885

38. Phosphoribosylformylglycinamidine Synthase, EC 6.3.5.3
   N-Formyl-GAR + H2O + ATP + L-Glutamine => 5'-Phosphoribosylformylglycinamidine + ADP + Phosphate + L-Glutamate + H+  (cytosol)
   Genes: taci:TDSAC_1210 or tnr:Thena_1233

39. Phosphoribosylformylglycinamidine Cyclo-Ligase, EC 6.3.3.1
   ATP + 5'-Phosphoribosylformylglycinamidine <=> AIR + ADP + Phosphate + H+  (cytosol)
   Genes: erm:EYR00_11420 or clt:CM240_2724 or eav:EH197_15890 or bpro:PMF13cell1_05378

40. 5-Amino-1-(5-Phospho-D-Ribosyl)Imidazole:Carbon-Dioxide Ligase (Adp-Forming), EC 6.3.4.18
   ATP + H2CO3 + AIR => 5-phosphoribosyl-5-carboxyaminoimidazole + ADP + Phosphate + 2 H+  (cytosol)
   Genes: eav:EH197_15930

41. IMP 1,2-hydrolase (decyclizing), EC 2.1.2.3, 3.5.4.10
   FAICAR => H2O + IMP  (cytosol)
   Genes: eav:EH197_15880

42. Deoxyguanosine:orthophosphate ribosyltransferase, EC 2.4.2.1, 2.4.2.4
   deoxyribose-1-phosphate + Guanine => Phosphate + Deoxyguanosine  (cytosol)
   Genes: eav:EH197_22820 or eav:EH197_22825

43. Purine Nucleoside Phosphorylase, EC 2.4.2.1, 2.4.2.15
   Guanine + Ribose 1-phosphate => Phosphate + Guanosine  (cytosol)
   Genes: eav:EH197_22820 or eav:EH197_05835 or eav:EH197_22825

44. N-Ribosyladenine Ribohydrolase, EC 3.2.2.1, 3.2.2.7
   H2O + Adenosine <=> Adenine + beta-D-Ribofuranose  (cytosol)
   Genes: psi:S70_07980 or ppe:PEPE_0161 or eav:EH197_14770

45. ADENPRIBOSYLTRAN-RXN, EC 2.4.2.7, 2.4.2.8
   PRPP + Adenine => PPi + AMP + H+  (cytosol)
   Genes: eav:EH197_22265 or syf:Synpcc7942_2454 or eav:EH197_15070

46. Amp Phosphoribohydrolase, EC 3.2.2.4
   H2O + AMP <=> alpha-D-Ribose 5-phosphate + Adenine  (cytosol)
   Genes: mvr:X781_7150

47. GMP synthase, EC 6.3.5.2
   H2O + ATP + L-Glutamine + XMP => PPi + AMP + L-Glutamate + 3 H+ + GMP  (cytosol)
   Genes: chv:CHELV3228_0390 or eav:EH197_22950 or lsz:JCM16776_0247

48. Xanthosine:Orthophosphate Ribosyltransferase, EC 2.4.2.-, 2.4.2.1
   XAN + Ribose 1-phosphate => Phosphate + Xanthosine  (cytosol)
   Genes: eav:EH197_22820 or eav:EH197_05835 or eav:EH197_22825

49. XTP pyrophosphohydrolase, EC 3.6.1.-, 3.6.1.19, 3.6.1.66
   XTP + H2O => PPi + 2 H+ + XMP  (cytosol)
   Genes: ntr:B0W44_04475 or gct:GC56T3_0826

50. GTP diphosphohydrolase (diphosphate-forming), EC 3.6.1.19, 3.6.1.8
   H2O + GTP => PPi + 2 H+ + GMP  (cytosol)
   Genes: ntr:B0W44_04475 or gct:GC56T3_0826

51. Sulfate Adenylyltransferase, EC 2.7.7.4
   APS + PPi => Sulfate + ATP  (cytosol)
   Genes: rpe:RPE_1761 or gak:X907_0578 or pmob:HG718_01310 or rpd:RPD_1153 or efal:FH779_11860 or fer:FNB15_04195 or nmv:NITMOv2_0338

52. Adenylylsulfate Kinase, EC 2.7.1.25
   ATP + APS <=> 3-phosphoadenylylsulfate + ADP + H+  (cytosol)
   Genes: rpe:RPE_1761 or gak:X907_0578 or pmob:HG718_01310 or rpd:RPD_1153 or fer:FNB15_04195 or nmv:NITMOv2_0338

53. 3.6.4.9-RXN, EC 3.6.1.15, 3.6.1.3, 3.6.1.5
   H2O + ATP => ADP + Phosphate + H+  (cytosol)
   Genes: vac:E4Z98_04285 or cfm:BJL90_02685 or cbv:U729_1694 or eav:EH197_20345 or saf:SULAZ_1426 or eav:EH197_20340 or ssr:SALIVB_1684 or cml:BN424_2323 or gym:GYMC10_6092 or cmq:B840_02390 or aaxa:NCTC10138_00241 or stj:SALIVA_1641 or suls:Sdiek1_1875 or aft:BBF96_01750

54. ATP:IDP phosphotransferase, EC 2.7.4.6
   IDP + ATP <=> ADP + ITP  (cytosol)
   Genes: eav:EH197_04935

55. Inosine 5'-triphosphate pyrophosphohydrolase, EC 3.6.1.-, 3.6.1.19, 3.6.1.8
   ITP + H2O => PPi + 2 H+ + IMP  (cytosol)
   Genes: ntr:B0W44_04475 or gct:GC56T3_0826

56. ATP:ADP phosphatransferase
   =>
   Genes: eav:EH197_04935 Closed in the default model.

57. Gdp Phosphotransferase, EC 2.7.4.6
   ATP + GDP <=> ADP + GTP  (cytosol)
   Genes: eav:EH197_04935

58. Atp:Didp Phosphotransferase, EC 2.7.4.6
   dIDP + ATP <=> dITP + ADP  (cytosol)
   Genes: eav:EH197_04935

59. 2'-Deoxyinosine-5'-triphosphate pyrophosphohydrolase, EC 3.6.1.-, 3.6.1.19
   dITP + H2O => dIMP + PPi + 2 H+  (cytosol)
   Genes: ntr:B0W44_04475 or gct:GC56T3_0826

60. Adp-Ribose Pyrophosphatase, EC 3.6.1.-, 3.6.1.13, 3.6.1.21
   ADPribose + H2O => AMP + 2 H+ + ribose-5-phosphate  (cytosol)
   Genes: eav:EH197_21940 or mla:Mlab_0185

61. (S)-Ureidoglycolate:NADP+ oxidoreductase, EC 1.1.1.154
   Ureidoglycolate + NADP <=> Oxalurate + NADPH + H+  (cytosol)
   Genes: ess:ATZ33_08475

62. (S)-Ureidoglycolate:NAD+ oxidoreductase, EC 1.1.1.154, 1.1.1.350
   NAD + Ureidoglycolate <=> Oxalurate + NADH + H+  (cytosol)
   Genes: ess:ATZ33_08475

63. Adenylate Cyclase, Nucleus, EC 4.6.1.1
   ATP => PPi + H+ + cAMP  (cytosol)
   Genes: len:LEP3755_10520 or aba:Acid345_2395 or meso:BSQ44_06400 or dfl:DFE_0830 or arp:NIES39_E02730 or rhl:LPU83_pLPU83d0820 or lbo:LBWT_16550 or mtun:MTUNDRAET4_3141 or ter:Tery_3412 or bof:FQV39_14950 or mmes:MMSR116_21660 or lfs:HFV01_24045

64. Adenosine 3',5'-Phosphate 5'-Nucleotidohydrolase, Nucleus, EC 3.1.4.17, 3.1.4.53
   cAMP + H2O => AMP + H+  (cytosol)
   Genes: ccoh:SAMEA4530647_0482 or eav:EH197_11135 or fsy:FsymDg_3445 or nic:DSQ20_08145

65. Guanylate Cyclase, Nucleus, EC 4.6.1.1, 4.6.1.2
   GTP => cGMP + PPi + H+  (cytosol)
   Genes: len:LEP3755_10520 or aba:Acid345_2395 or meso:BSQ44_06400 or dfl:DFE_0830 or arp:NIES39_E02730 or rhl:LPU83_pLPU83d0820 or lbo:LBWT_16550 or mtun:MTUNDRAET4_3141 or ter:Tery_3412 or bof:FQV39_14950 or mmes:MMSR116_21660 or lfs:HFV01_24045

66. Glutamine Ribosylpyrophosphate 5-Phosphate Amidotransferase, EC 2.4.2.14
   H2O + L-Glutamine + PRPP => 5-Phosphoribosylamine + PPi + L-Glutamate + H+  (cytosol)
   Genes: eav:EH197_15895

67. Phosphoribosylglycinamide Synthetase, EC 6.3.4.13
   ATP + Glycine + 5-Phosphoribosylamine => GAR + ADP + Phosphate + H+  (cytosol)
   Genes: eav:EH197_15875

68. Gtp Diphosphokinase, EC 2.7.6.5
   ATP + GTP <=> Guanosine 5'-triphosphate,3'-diphosphate + AMP + 2 H+  (cytosol)
   Genes: eav:EH197_21825 or eav:EH197_08500 or eav:EH197_11910

69. Guanosine-5'-Triphosphate,3'-Diphosphate Pyrophosphatase, EC 3.6.1.11, 3.6.1.40
   H2O + Guanosine 5'-triphosphate,3'-diphosphate => Phosphate + H+ + Guanosine 3',5'-bis(diphosphate)  (cytosol)
   Genes: tid:Thein_0147 or tav:G4V39_10830

70. Guanosine-3',5'-bis(diphosphate) 3'-pyrophosphohydrolase, EC 3.1.7.2
   Guanosine 3',5'-bis(diphosphate) + H2O => PPi + GDP  (cytosol)
   Genes: eav:EH197_21825

71. Urate,Nadh:Oxygen Oxidoreductase (5-Hydroxyisourate Forming), EC 1.14.13.113
   Urate + NADH + O2 + H+ => 5-Hydroxyisourate + H2O + NAD  (cytosol)
   Genes: kgy:EHF36_08190

72. Phosphoribosylaminoimidazole-Succinocarboxamide Synthetase, EC 6.3.2.6
   5'-Phosphoribosyl-4-carboxy-5-aminoimidazole + ATP + L-Aspartate => ADP + Phosphate + 2 H+ + SAICAR  (cytosol)
   Genes: mik:FOE78_19025 or eav:EH197_17080 or eav:EH197_15915

73. ATP:carbamate phosphotransferase, EC 2.7.2.2
   ADP + 2 H+ + Carbamoylphosphate => ATP + CO2 + NH3  (cytosol)
   Genes: eav:EH197_03740

74. APS:ATP adenylyltransferase, EC 2.7.7.53
   ATP + APS => Sulfate + H+ + AppppA  (cytosol)
   Genes: mmal:CKJ54_13250

75. Bis(5'-Nucleosyl)-Tetraphosphatase (Symmetrical), EC 3.6.1.41
   AppppA + H2O <=> 2 ADP  (cytosol)
   Genes: esu:EUS_18920

76. ADP:ATP adenylyltransferase, EC 2.7.7.53
   ATP + ADP => Phosphate + H+ + AppppA  (cytosol)
   Genes: mmal:CKJ54_13250

77. 5-carboxyamino-1-(5-phospho-D-ribosyl)imidazole carboxymutase, EC 5.4.99.18
   5'-Phosphoribosyl-4-carboxy-5-aminoimidazole => H+ + 5-phosphoribosyl-5-carboxyaminoimidazole  (cytosol)
   Genes: eav:EH197_15935

78. 2',3'-Cyclic GMP 3'-nucleotidohydrolase, EC 3.1.4.16
   2',3'-Cyclic GMP + H2O <=> Gp + H+  (cytosol)
   Genes: eav:EH197_11140

79. 3'-nucleotidase (GMP), EC 3.1.3.6
   H2O + Gp => Phosphate + Guanosine  (cytosol)
   Genes: eav:EH197_11140

80. 2',3'-Cyclic AMP 3'-nucleotidohydrolase, EC 3.1.4.16
   2',3'-Cyclic AMP + H2O <=> 3'-AMP + H+  (cytosol)
   Genes: eav:EH197_11140

81. 3'-Adenosine monophosphate phosphohydrolase, EC 3.1.3.6
   H2O + 3'-AMP => Phosphate + Adenosine  (cytosol)
   Genes: eav:EH197_11140

82. Adenylokinase, EC 2.7.4.3
   ATP + AMP + H+ <=> 2 ADP  (cytosol)
   Genes: eav:EH197_07920

83. 1-(5'-Phosphoribosyl)-5-Amino-4-Imidazolecarboxamide:Pyrophosphate Phosphoribosyltransferase, EC 2.4.2.7
   5-Amino-4-imidazolecarboxyamide + PRPP => AICAR + PPi + H+  (cytosol)
   Genes: syf:Synpcc7942_2454 or eav:EH197_15070

Genes: pste:PSTEL_07250, baco:OXB_0064, eav:EH197_09510, bih:BIP78_1623, hyz:AXW84_04670, tco:Theco_1499, pbd:PBOR_07540, thm:CL1_0803, mbj:KQ51_00278, mfe:Mefer_1507, eav:EH197_24170, mig:Metig_1011, taci:TDSAC_1210, tnr:Thena_1233, eav:EH197_15945, eav:EH197_22270, dap:Dacet_2151, eav:EH197_22265, syf:Synpcc7942_2454, eav:EH197_15070, eav:EH197_22820, eav:EH197_22825, eav:EH197_05835, eav:EH197_15580, eav:EH197_22400, eav:EH197_15925, ntr:B0W44_04475, gct:GC56T3_0826, ccoh:SAMEA4530647_0482, eav:EH197_11135, fsy:FsymDg_3445, nic:DSQ20_08145, erm:EYR00_11420, clt:CM240_2724, eav:EH197_15890, bpro:PMF13cell1_05378, chv:CHELV3228_0390, eav:EH197_22950, lsz:JCM16776_0247, eav:EH197_16510, rpe:RPE_1761, gak:X907_0578, pmob:HG718_01310, rpd:RPD_1153, efal:FH779_11860, fer:FNB15_04195, nmv:NITMOv2_0338, vac:E4Z98_04285, cfm:BJL90_02685, cbv:U729_1694, eav:EH197_20345, saf:SULAZ_1426, eav:EH197_20340, ssr:SALIVB_1684, cml:BN424_2323, gym:GYMC10_6092, cmq:B840_02390, aaxa:NCTC10138_00241, stj:SALIVA_1641, suls:Sdiek1_1875, aft:BBF96_01750, eav:EH197_04935, jpo:G7058_09485, amt:Amet_4520, eav:EH197_19780, eav:EH197_19775, eav:EH197_21940, mla:Mlab_0185, ess:ATZ33_08475, len:LEP3755_10520, aba:Acid345_2395, meso:BSQ44_06400, dfl:DFE_0830, arp:NIES39_E02730, rhl:LPU83_pLPU83d0820, lbo:LBWT_16550, mtun:MTUNDRAET4_3141, ter:Tery_3412, bof:FQV39_14950, mmes:MMSR116_21660, lfs:HFV01_24045, eav:EH197_15930, eav:EH197_15895, eav:EH197_21825, eav:EH197_08500, eav:EH197_11910, tid:Thein_0147, tav:G4V39_10830, kgy:EHF36_08190, mik:FOE78_19025, eav:EH197_17080, eav:EH197_15915, eav:EH197_04080, eav:EH197_15875, eav:EH197_15865, esu:EUS_18920, eav:EH197_03740, law:LACWKB8_1816, ljh:LJP_1763, eav:EH197_15880, mmal:CKJ54_13250, eav:EH197_15935, eav:EH197_11140, psi:S70_07980, ppe:PEPE_0161, eav:EH197_14770, eav:EH197_15885, mvr:X781_7150, eav:EH197_07920, eav:EH197_00550

Subsystem: Purine metabolism